One subsystem of AGORA2 Edwardsiella tarda ATCC 23685, a genome-scale metabolic model of Edwardsiella tarda ATCC 23685, version 2.01: 10 reactions and 18 genes.

1. L-alanine dehydrogenase, EC 1.4.1.1
   L-alanine + H2O + NAD+ -> H+ + NADH + Ammonium + Pyruvate  (cytosol)
   Genes: 500638.3.1791.peg

2. Alanine Racemase, EC 5.1.1.1
   L-alanine <-> D-alanine  (cytosol)
   Genes: 500638.3.137.peg

3. D-alanine--D-alanine ligase (EC 6.3.2.4)
   2 D-alanine + ATP -> ADP + D-Alanyl-D-alanine + H+ + phosphate  (cytosol)
   Genes: 500638.3.peg.1350 or 500638.3.peg.3192

4. Argininosuccinate Lyase, EC 4.3.2.1
   N(omega)-(L-Arginino)succinate <-> L-arginine + Fumarate  (cytosol)
   Genes: 500638.3.1129_25.peg or 500638.3.52_26.peg

5. Argininosuccinate Synthase, EC 6.3.4.5
   L-aspartate + ATP + L-citrulline -> AMP + N(omega)-(L-Arginino)succinate + H+ + Diphosphate  (cytosol)
   Genes: 500638.3.51_23.peg

6. Asparagine Synthase (Glutamine-Hydrolysing), EC 6.3.5.4
   L-aspartate + ATP + L-glutamine + H2O -> AMP + L-asparagine + L-glutamate + H+ + Diphosphate  (cytosol)
   Genes: 500638.3.1785_11.peg

7. L-Asparagine Amidohydrolase / Cyanoamino Acid Metabolism / Nitrogen Metabolism Ec:3.5.1.1 Ec:3.5.1.38
   L-asparagine + H2O -> L-aspartate + Ammonium  (cytosol)
   Genes: 500638.3.1242_15.peg or 500638.3.2447_16.peg

8. asparagine synthetase, EC 6.3.1.1
   L-aspartate + ATP + Ammonium -> AMP + L-asparagine + H+ + Diphosphate  (cytosol)
   Genes: 500638.3.3011.peg

9. L-aspartase, EC 4.3.1.1
   L-aspartate -> Fumarate + Ammonium  (cytosol)
   Genes: 500638.3.peg.104 or 500638.3.peg.105 or 500638.3.peg.203 or 500638.3.peg.2912 or 500638.3.peg.603

10. Aspartate Transaminase, EC 2.6.1.1
   2-Oxoglutarate + L-aspartate <-> L-glutamate + Oxaloacetate  (cytosol)
   Genes: 500638.3.1149.peg or 500638.3.2226.peg

Genes: 500638.3.peg.1350, 500638.3.peg.3192, 500638.3.1791.peg, 500638.3.137.peg, 500638.3.1129_25.peg, 500638.3.52_26.peg, 500638.3.51_23.peg, 500638.3.1785_11.peg, 500638.3.3011.peg, 500638.3.peg.104, 500638.3.peg.105, 500638.3.peg.203, 500638.3.peg.2912, 500638.3.peg.603, 500638.3.1149.peg, 500638.3.2226.peg, 500638.3.1242_15.peg, 500638.3.2447_16.peg

Subsystem: Alanine and aspartate metabolism